Nucleotide salvage pathway in Streptococcus vestibularis F0396
Subsystem of AGORA2 Streptococcus vestibularis F0396, a genome-scale metabolic model of Streptococcus vestibularis F0396, version 2.01. It holds 4 reactions and 4 genes.

1. Adenine Phosphoribosyltransferase (ADPT), EC 2.4.2.7, 2.4.2.8
   Adenine + 5-Phospho-alpha-D-ribose 1-diphosphate -> AMP + Diphosphate  (cytosol)
   Genes: g.3655.peg.1288

2. Guanine Phosphoribosyltransferase (GUAPRT), EC 2.4.2.22, 2.4.2.7, 2.4.2.8
   Guanine + 5-Phospho-alpha-D-ribose 1-diphosphate -> GMP + Diphosphate  (cytosol)
   Genes: g.3655.peg.723

3. Hypoxanthine Phosphoribosyltransferase (Hypoxanthine) (HXPRT), EC 2.4.2.8
   Hypoxanthine + 5-Phospho-alpha-D-ribose 1-diphosphate -> IMP + Diphosphate  (cytosol)
   Genes: g.3655.peg.723

4. uracil phosphoribosyltransferase (UPPRT), EC 2.4.2.9
   5-Phospho-alpha-D-ribose 1-diphosphate + uracil -> Diphosphate + UMP  (cytosol)
   Genes: g.3655.peg.1582 and (g.3655.peg.1867 or g.3655.peg.1582)

Genes: g.3655.peg.1288, g.3655.peg.723, g.3655.peg.1582, g.3655.peg.1867